AGORA2 Streptococcus agalactiae GB00640: Terpenoid backbone biosynthesis
Organism: Streptococcus agalactiae GB00640
9 reactions and 7 genes.

reaction | equation | compartment | EC | gene rule | PMID
geranylgeranyltranstransferase | 2-trans,6-trans,10-trans-geranylgeranyl diphosphate(3-) + Isopentenyl diphosphate → all-trans-Pentaprenyl diphosphate + Diphosphate | cytosol | 2.5.1.81 | SAG0334_RS118175 | -
trans-pentaprenyltranstransferase | Isopentenyl diphosphate + all-trans-Pentaprenyl diphosphate → all-trans-Hexaprenyl diphosphate + Diphosphate | cytosol | 2.5.1.90 | SAG0334_RS118175 | -
trans-hexaprenyltranstransferase | all-trans-Hexaprenyl diphosphate + Isopentenyl diphosphate → all-trans-Heptaprenyl diphosphate + Diphosphate | cytosol | 2.5.1.30 | SAG0334_RS118175 and unknown gene | -
all-trans-Heptaprenyltransferase | all-trans-Heptaprenyl diphosphate + Isopentenyl diphosphate → all-trans-Octaprenyl diphosphate + Diphosphate | cytosol | 2.5.1.90 | - | -
dimethylallyl-diphosphate:leachianone-G 2-dimethylallyltransferase | Dimethylallyl diphosphate + Leachianone G ⇌ Diphosphate + Sophoraflavanone G | cytosol | - | SAG0334_RS117990 | -
2-C-methyl-D-erythritol 4-phosphate cytidylyltransferase | 2-C-methyl-D-erythritol 4-phosphate + CTP + H+ → 4-(cytidine 5-diphospho)-2-C-methyl-D-erythritol + Diphosphate | cytosol | 2.7.7.60 | WP_032457585.1 or SAG0334_RS119800 | -
4-(cytidine 5-diphospho)-2-C-methyl-D-erythritol kinase | 4-(cytidine 5-diphospho)-2-C-methyl-D-erythritol + ATP → 2-phospho-4-(cytidine 5-diphospho)-2-C-methyl-D-erythritol + ADP + H+ | cytosol | 2.7.1.148 | SAG0334_RS116905 | -
dimethylallyl-diphosphate:naringenin 8-dimethylallyltransferase | Dimethylallyl diphosphate + Naringenin ⇌ Flavaprenin + Diphosphate | cytosol | - | WP_000174550.1 | -
S-prenyl-L-cysteine:oxygen oxidoreductase | H2O + O2 + Prenyl-L-cysteine → L-cysteine + Hydrogen peroxide + Prenal | cytosol | - | WP_000438901.1 | -